One subsystem of filtered-Reactions.tbl (DriesClose/Validation-PaRMMoSaHN), a genome-scale metabolic model of an organism or community that the file does not name: 3 reactions and 1 gene.

1. putrescine:2-oxoglutarate aminotransferase, EC 2.6.1.82
   2-Oxoglutarate + Putrescine → L-Glutamate + 4-Aminobutanal  (cytosol)
   Genes: EABAIN_04320
   KEGG R01155; MetaNetX MNXR103337

2. 5-Aminopentanoate:2-oxoglutarate aminotransferase, EC 2.6.1.48
   2-Oxoglutarate + 5-Aminopentanoate ⇌ L-Glutamate + 5-Oxopentanoate  (cytosol)
   Genes: EABAIN_04320
   KEGG R02274; MetaNetX MNXR95904

3. rxn05118, EC 2.6.1.82
   4-Aminobutanal ⇌ H2O + 1-Pyrroline  (cytosol)
   Genes: EABAIN_04320
   KEGG R07408; MetaNetX MNXR103470

Subsystem: L-lysine degradation I